Pathway: Phenylalanine metabolism - Acinetobacter baumannii BJAB07104
KEGG pathway abj00360
Organism: Acinetobacter baumannii BJAB07104 (Prokaryotes > Bacteria > other Gammaproteobacteria > Acinetobacter)
Projected from a reference pathway through KEGG orthologs, so not all of it need apply to this organism.
Class: Metabolism > Amino acid metabolism

[Phenylacetate degradation, phenylaxetate => acetyl-CoA/succinyl-CoA (module M00878, partly present)]
1. Phenylacetic acid => Phenylacetyl-CoA. ATP + Phenylacetic acid + CoA <=> AMP + Diphosphate + Phenylacetyl-CoA (R02539, EC 6.2.1.30). Catalysed by phenylacetate-CoA ligase: BJAB07104_01509.
2. Phenylacetyl-CoA => 2-(1,2-Epoxy-1,2-dihydrophenyl)acetyl-CoA. Phenylacetyl-CoA + Oxygen + NADPH + H+ <=> 2-(1,2-Epoxy-1,2-dihydrophenyl)acetyl-CoA + H2O + NADP+ (R09838, EC 1.14.13.149). Catalysed by ring-1,2-phenylacetyl-CoA epoxidase subunit PaaA: BJAB07104_01500; ring-1,2-phenylacetyl-CoA epoxidase subunit PaaB: BJAB07104_01501; ring-1,2-phenylacetyl-CoA epoxidase subunit PaaC: BJAB07104_01502; ring-1,2-phenylacetyl-CoA epoxidase subunit PaaD: BJAB07104_01503; ring-1,2-phenylacetyl-CoA epoxidase subunit PaaE: BJAB07104_01504.
3. 2-(1,2-Epoxy-1,2-dihydrophenyl)acetyl-CoA <=> 2-Oxepin-2(3H)-ylideneacetyl-CoA (R09837, EC 5.3.3.18). Catalysed by 2-(1,2-epoxy-1,2-dihydrophenyl)acetyl-CoA isomerase: BJAB07104_01506.
4. 2-Oxepin-2(3H)-ylideneacetyl-CoA => 3-Oxo-5,6-dehydrosuberyl-CoA semialdehyde. 2-Oxepin-2(3H)-ylideneacetyl-CoA + H2O <=> 3-Oxo-5,6-dehydrosuberyl-CoA semialdehyde (R09836, EC 3.3.2.12). Catalysed by oxepin-CoA hydrolase / 3-oxo-5,6-dehydrosuberyl-CoA semialdehyde dehydrogenase: BJAB07104_01499.
5. 3-Oxo-5,6-dehydrosuberyl-CoA semialdehyde => 3-Oxo-5,6-dehydrosuberyl-CoA. 3-Oxo-5,6-dehydrosuberyl-CoA semialdehyde + NADP+ + H2O <=> 3-Oxo-5,6-dehydrosuberyl-CoA + NADPH + H+ (R09820, EC 1.2.1.91). Catalysed by oxepin-CoA hydrolase / 3-oxo-5,6-dehydrosuberyl-CoA semialdehyde dehydrogenase: BJAB07104_01499.
6. 3-Oxo-5,6-dehydrosuberyl-CoA => 5-Carboxy-2-pentenoyl-CoA. 3-Oxo-5,6-dehydrosuberyl-CoA + CoA <=> 5-Carboxy-2-pentenoyl-CoA + Acetyl-CoA (R09839, EC 2.3.1.223). Catalysed by 2-(1,2-epoxy-1,2-dihydrophenyl)acetyl-CoA isomerase: BJAB07104_01506.
7. 5-Carboxy-2-pentenoyl-CoA => (3S)-3-Hydroxyadipyl-CoA. 5-Carboxy-2-pentenoyl-CoA + H2O <=> (3S)-3-Hydroxyadipyl-CoA (R06942, EC 4.2.1.17). Catalysed by enoyl-CoA hydratase: BJAB07104_00142, BJAB07104_01505, BJAB07104_02366.
8. (3S)-3-Hydroxyadipyl-CoA => 3-Oxoadipyl-CoA. (3S)-3-Hydroxyadipyl-CoA + NAD+ <=> 3-Oxoadipyl-CoA + NADH + H+ (R06941, EC 1.1.1.157). Catalysed by 3-hydroxybutyryl-CoA dehydrogenase: BJAB07104_01507, BJAB07104_02368.
9. 3-Oxoadipyl-CoA => Succinyl-CoA. Reaction R00829. No gene is listed for this step.

[Further reactions]
* trans-Cinnamate => cis-3-(3-Carboxyethenyl)-3,5-cyclohexadiene-1,2-diol. trans-Cinnamate + Oxygen + NADH + H+ <=> cis-3-(3-Carboxyethenyl)-3,5-cyclohexadiene-1,2-diol + NAD+ (R06783, EC 1.14.12.19). Catalysed by 3-phenylpropionate/trans-cinnamate dioxygenase ferredoxin reductase component: BJAB07104_01046.
* Phenylpropanoate => cis-3-(Carboxy-ethyl)-3,5-cyclo-hexadiene-1,2-diol. Phenylpropanoate + Oxygen + NADH + H+ <=> cis-3-(Carboxy-ethyl)-3,5-cyclo-hexadiene-1,2-diol + NAD+ (R06782, EC 1.14.12.19). Catalysed by 3-phenylpropionate/trans-cinnamate dioxygenase ferredoxin reductase component: BJAB07104_01046.
* Phenylacetyl-CoA => Phenylacetic acid. Phenylacetyl-CoA + H2O <=> Phenylacetic acid + CoA (R09840, EC 3.1.2.-). Catalysed by acyl-CoA thioesterase: BJAB07104_01512.
* Phenylpyruvate <=> L-Phenylalanine. L-Phenylalanine + 2-Oxoglutarate <=> Phenylpyruvate + L-Glutamate (R00694, EC 2.6.1.1, 2.6.1.57, 2.6.1.9). Catalysed by aspartate aminotransferase: BJAB07104_02875; histidinol-phosphate aminotransferase: BJAB07104_00682; aromatic-amino-acid transaminase: BJAB07104_00112.
* D-Phenylalanine => Phenylpyruvate. D-Phenylalanine + H2O + Quinone <=> Phenylpyruvate + Ammonia + Hydroquinone (R01374, EC 1.4.5.1). Catalysed by D-amino-acid dehydrogenase: BJAB07104_00132, BJAB07104_01634.
* Phenylpyruvate => 2-Hydroxyphenylacetate. Phenylpyruvate + Oxygen <=> 2-Hydroxyphenylacetate + CO2 (R01372, EC 1.13.11.27). Catalysed by 4-hydroxyphenylpyruvate dioxygenase: BJAB07104_03714.
* Phenylacetaldehyde <=> Phenylacetic acid. Phenylacetaldehyde + NAD+ + H2O <=> Phenylacetic acid + NADH + H+ (R02536, EC 1.2.1.39). Catalysed by phenylacetaldehyde dehydrogenase: BJAB07104_01775.
* 2-Phenylacetamide => Phenylacetic acid. 2-Phenylacetamide + H2O <=> Phenylacetic acid + Ammonia (R02540, EC 3.5.1.4). Catalysed by amidase: BJAB07104_01763.
* L-Phenylalanine => 2-Phenylacetamide. L-Phenylalanine + Oxygen <=> 2-Phenylacetamide + CO2 (R00698, EC 1.11.1.21). Catalysed by catalase-peroxidase: BJAB07104_00463.
* Phenethylamine <=> Phenylacetaldehyde. Phenethylamine + Oxygen + H2O <=> Phenylacetaldehyde + Ammonia + Hydrogen peroxide (R02613, EC 1.4.3.21). Catalysed by primary-amine oxidase: BJAB07104_01773.
